A KEGG organism pathway
Organism: Salinivirga cyanobacteriivorans (Prokaryotes > Bacteria > Bacteroidota > Salinivirga)
Derived from the reference map by orthology, which does not show that the pathway is active here.

[Reaction sequence 1 (genes listed for only part of it)]
(1) GTP => Formamidopyrimidine nucleoside triphosphate. GTP + H2O <=> Formamidopyrimidine nucleoside triphosphate (R00428, EC 3.5.4.16). Catalysed by GTP cyclohydrolase IA: folE (L21SP5_03130).
(2) Formamidopyrimidine nucleoside triphosphate => 2,5-Diaminopyrimidine nucleoside triphosphate. Formamidopyrimidine nucleoside triphosphate + H2O <=> 2,5-Diaminopyrimidine nucleoside triphosphate + Formate (R05046, EC 3.5.4.16). Catalysed by GTP cyclohydrolase IA: folE.
(3) 2,5-Diaminopyrimidine nucleoside triphosphate <=> 2,5-Diamino-6-(5'-triphosphoryl-3',4'-trihydroxy-2'-oxopentyl)-amino-4-oxopyrimidine (R05048, EC 3.5.4.16). Catalysed by GTP cyclohydrolase IA: folE.
(4) 2,5-Diamino-6-(5'-triphosphoryl-3',4'-trihydroxy-2'-oxopentyl)-amino-4-oxopyrimidine => 7,8-Dihydroneopterin 3'-triphosphate. 7,8-Dihydroneopterin 3'-triphosphate + H2O <=> 2,5-Diamino-6-(5'-triphosphoryl-3',4'-trihydroxy-2'-oxopentyl)-amino-4-oxopyrimidine (R04639, EC 3.5.4.16). Catalysed by GTP cyclohydrolase IA: folE.
(5) 7,8-Dihydroneopterin 3'-triphosphate => Dihydroneopterin phosphate. Reaction R04638. No gene is listed for this step.
(6) Dihydroneopterin phosphate => 7,8-Dihydroneopterin. Reaction R04621. No gene is listed for this step.
- Alternative to steps 5-6: 7,8-Dihydroneopterin 3'-triphosphate => 7,8-Dihydroneopterin. 7,8-Dihydroneopterin 3'-triphosphate + 3 H2O <=> 7,8-Dihydroneopterin + 3 Orthophosphate (R04620, EC 3.1.3.1). Catalysed by alkaline phosphatase: phoA (L21SP5_03924).
(7) 7,8-Dihydroneopterin => 6-(Hydroxymethyl)-7,8-dihydropterin. 7,8-Dihydroneopterin <=> Glycolaldehyde + 6-(Hydroxymethyl)-7,8-dihydropterin (R03504, EC 4.1.2.25). Catalysed by 7,8-dihydroneopterin aldolase/epimerase/oxygenase: folB (L21SP5_01648).
(8) 6-(Hydroxymethyl)-7,8-dihydropterin => 6-Hydroxymethyl-7,8-dihydropterin diphosphate. ATP + 6-(Hydroxymethyl)-7,8-dihydropterin <=> AMP + 6-Hydroxymethyl-7,8-dihydropterin diphosphate (R03503, EC 2.7.6.3). Catalysed by 2-amino-4-hydroxy-6-hydroxymethyldihydropteridine diphosphokinase: sulD (L21SP5_01473).
(9) From the product of step 7: 6-(Hydroxymethyl)-7,8-dihydropterin => Dihydropteroate. 6-(Hydroxymethyl)-7,8-dihydropterin + 4-Aminobenzoate <=> Dihydropteroate + H2O (R03066, EC 2.5.1.15). Catalysed by dihydropteroate synthase: folP (L21SP5_00028).
(10) From the product of step 8: 6-Hydroxymethyl-7,8-dihydropterin diphosphate => Dihydropteroate. 6-Hydroxymethyl-7,8-dihydropterin diphosphate + 4-Aminobenzoate <=> Diphosphate + Dihydropteroate (R03067, EC 2.5.1.15). Catalysed by dihydropteroate synthase: folP.
(11) Dihydropteroate => Dihydrofolate. ATP + Dihydropteroate + L-Glutamate <=> ADP + Orthophosphate + Dihydrofolate (R02237, EC 6.3.2.12, 6.3.2.17). Catalysed by dihydrofolate synthase / folylpolyglutamate synthase: fgs (L21SP5_00344).
(12) Dihydrofolate <=> Tetrahydrofolate. Tetrahydrofolate + NAD+ <=> Dihydrofolate + NADH + H+ (R00936, EC 1.5.1.3). Catalysed by dihydrofolate reductase: dfrA_1 (L21SP5_02216), dfrA_2 (L21SP5_03812). Alternatively: Tetrahydrofolate + NADP+ <=> Dihydrofolate + NADPH + H+ (R00939, EC 1.5.1.3). Catalysed by dihydrofolate reductase: dfrA_1, dfrA_2.

[Reaction sequence 2]
(1) Chorismate => 3-[(1-Carboxyvinyl)oxy]benzoate. Chorismate <=> 3-[(1-Carboxyvinyl)oxy]benzoate + H2O (R10666, EC 4.2.1.151). Catalysed by chorismate dehydratase: L21SP5_03391.
(2) 3-[(1-Carboxyvinyl)oxy]benzoate => 6-Amino-6-deoxyfutalosine. S-Adenosyl-L-methionine + 3-[(1-Carboxyvinyl)oxy]benzoate + H2O <=> 6-Amino-6-deoxyfutalosine + L-Methionine + HCO3- (R10667, EC 2.5.1.120). Catalysed by aminodeoxyfutalosine synthase: L21SP5_00688.
(3) 6-Amino-6-deoxyfutalosine => Futalosine. 6-Amino-6-deoxyfutalosine + H2O <=> Futalosine + Ammonia (R10695, EC 3.5.4.40). Catalysed by aminodeoxyfutalosine deaminase: L21SP5_02422.
(4) Futalosine => Dehypoxanthine futalosine. Futalosine + H2O <=> Dehypoxanthine futalosine + Hypoxanthine (R08587, EC 3.2.2.26). Catalysed by futalosine hydrolase: L21SP5_03128.
(5) Dehypoxanthine futalosine => Cyclic dehypoxanthine futalosine. Dehypoxanthine futalosine + S-Adenosyl-L-methionine <=> Cyclic dehypoxanthine futalosine + 5'-Deoxyadenosine + L-Methionine (R08588, EC 1.21.98.1). Catalysed by cyclic dehypoxanthinyl futalosine synthase: L21SP5_01838.
(6) Cyclic dehypoxanthine futalosine => 1,4-Dihydroxy-6-naphthoate. Cyclic dehypoxanthine futalosine <=> 1,4-Dihydroxy-6-naphthoate + Glycerone (R08589, EC 4.1.99.29). Catalysed by 5,8-dihydroxy-2-naphthoate synthase: L21SP5_03127.

[Reaction sequence 3]
(1) UMP <=> UDP. ATP + UMP <=> ADP + UDP (R00158, EC 2.7.4.22). Catalysed by uridylate kinase: pyrH (L21SP5_02335).
(2) UDP <=> UTP. ATP + UDP <=> ADP + UTP (R00156, EC 2.7.4.6). Catalysed by nucleoside-diphosphate kinase: ndk (L21SP5_00442).
(3) UTP => CTP. ATP + UTP + Ammonia <=> ADP + Orthophosphate + CTP (R00571, EC 6.3.4.2). Catalysed by CTP synthase: pyrG (L21SP5_01122). Alternatively: ATP + UTP + L-Glutamine + H2O <=> ADP + Orthophosphate + CTP + L-Glutamate (R00573, EC 6.3.4.2). Catalysed by CTP synthase: pyrG.
(4) CTP <=> CDP. ATP + CDP <=> ADP + CTP (R00570, EC 2.7.4.6). Catalysed by nucleoside-diphosphate kinase: ndk.

[Reaction sequence 4]
(1) L-Aspartate => Iminoaspartate. L-Aspartate + Oxygen <=> Iminoaspartate + Hydrogen peroxide (R00481, EC 1.4.3.16). Catalysed by L-aspartate oxidase: nadB (L21SP5_02802).
(2) Iminoaspartate => Quinolinate. Quinolinate + 2 H2O + Orthophosphate <=> Iminoaspartate + Glycerone phosphate (R04292, EC 2.5.1.72). Catalysed by quinolinate synthase: nadA (L21SP5_02068).
(3) Quinolinate => Nicotinate D-ribonucleotide. Nicotinate D-ribonucleotide + Diphosphate + CO2 <=> Quinolinate + 5-Phospho-alpha-D-ribose 1-diphosphate (R03348, EC 2.4.2.19). Catalysed by nicotinate-nucleotide pyrophosphorylase (carboxylating): nadC (L21SP5_03502).
(4) Nicotinate D-ribonucleotide => Deamino-NAD+. ATP + Nicotinate D-ribonucleotide <=> Diphosphate + Deamino-NAD+ (R03005, EC 2.7.7.18). Catalysed by nicotinate-nucleotide adenylyltransferase: nadD (L21SP5_00589).
(5) Deamino-NAD+ => NAD+. ATP + Deamino-NAD+ + L-Glutamine + H2O <=> AMP + Diphosphate + NAD+ + L-Glutamate (R00257, EC 6.3.5.1). Catalysed by NAD+ synthase (glutamine-hydrolysing): nadE (L21SP5_02318).

[Reaction sequence 5]
(1) Pantothenate => D-4'-Phosphopantothenate. ATP + Pantothenate <=> ADP + D-4'-Phosphopantothenate (R03018, EC 2.7.1.33). Catalysed by type III pantothenate kinase: coaX (L21SP5_01663).
(2) D-4'-Phosphopantothenate => (R)-4'-Phosphopantothenoyl-L-cysteine. CTP + D-4'-Phosphopantothenate + L-Cysteine <=> CMP + Diphosphate + (R)-4'-Phosphopantothenoyl-L-cysteine (R04231, EC 6.3.2.5). Catalysed by phosphopantothenoylcysteine decarboxylase / phosphopantothenate---cysteine ligase: coaBC (L21SP5_03098).
(3) (R)-4'-Phosphopantothenoyl-L-cysteine => Pantetheine 4'-phosphate. (R)-4'-Phosphopantothenoyl-L-cysteine <=> Pantetheine 4'-phosphate + CO2 (R03269, EC 4.1.1.36). Catalysed by phosphopantothenoylcysteine decarboxylase / phosphopantothenate---cysteine ligase: coaBC.
(4) Pantetheine 4'-phosphate => Dephospho-CoA. ATP + Pantetheine 4'-phosphate <=> Diphosphate + Dephospho-CoA (R03035, EC 2.7.7.3). Catalysed by pantetheine-phosphate adenylyltransferase: coaD (L21SP5_02520).
(5) Dephospho-CoA => CoA. ATP + Dephospho-CoA <=> ADP + CoA (R00130, EC 2.7.1.24). Catalysed by dephospho-CoA kinase: coaE (L21SP5_03876).

[Reaction sequence 6]
(1) IMP => N6-(1,2-Dicarboxyethyl)-AMP. GTP + IMP + L-Aspartate <=> GDP + Orthophosphate + N6-(1,2-Dicarboxyethyl)-AMP (R01135, EC 6.3.4.4). Catalysed by adenylosuccinate synthase: purA (L21SP5_01018).
(2) N6-(1,2-Dicarboxyethyl)-AMP => AMP. N6-(1,2-Dicarboxyethyl)-AMP <=> Fumarate + AMP (R01083, EC 4.3.2.2). Catalysed by adenylosuccinate lyase: purB (L21SP5_01016).
(3) AMP => ADP. ATP + AMP <=> 2 ADP (R00127, EC 2.7.4.3). Catalysed by adenylate kinase: adk_1 (L21SP5_00015), adk_2 (L21SP5_01770).
(4) ADP => ATP. ATP + NDP <=> ADP + Nucleoside triphosphate (R00331, EC 2.7.4.6). Catalysed by nucleoside-diphosphate kinase: ndk.

[Reaction sequence 7]
(1) Tetrahydrofolate => 5,10-Methylenetetrahydrofolate. 5,10-Methylenetetrahydrofolate + Glycine + H2O <=> Tetrahydrofolate + L-Serine (R00945, EC 2.1.2.1). Catalysed by glycine hydroxymethyltransferase: glyA (L21SP5_03491).
(2) 5,10-Methylenetetrahydrofolate <=> 5,10-Methenyltetrahydrofolate. 5,10-Methylenetetrahydrofolate + NADP+ <=> 5,10-Methenyltetrahydrofolate + NADPH (R01220, EC 1.5.1.5). Catalysed by methylenetetrahydrofolate dehydrogenase (NADP+) / methenyltetrahydrofolate cyclohydrolase: folD (L21SP5_01154).
(3) 5,10-Methenyltetrahydrofolate <=> 10-Formyltetrahydrofolate. 5,10-Methenyltetrahydrofolate + H2O <=> 10-Formyltetrahydrofolate + H+ (R01655, EC 3.5.4.9). Catalysed by methylenetetrahydrofolate dehydrogenase (NADP+) / methenyltetrahydrofolate cyclohydrolase: folD.
(4) 10-Formyltetrahydrofolate => Tetrahydrofolate. Tetrahydrofolate + Formate + ATP <=> ADP + Orthophosphate + 10-Formyltetrahydrofolate (R00943, EC 6.3.4.3). Catalysed by formate--tetrahydrofolate ligase: fhs (L21SP5_03345).

[Reaction sequence 8]
(1) Octanoyl-[acp] => [Lipoyl-carrier protein E2]-N6-octanoyl-L-lysine. Octanoyl-[acp] + Lipoyl-carrier protein E2 <=> [Lipoyl-carrier protein E2]-N6-octanoyl-L-lysine + Acyl-carrier protein (R12427, EC 2.3.1.181). Catalysed by lipoyl(octanoyl) transferase: lipB (L21SP5_02526).
(2) [Lipoyl-carrier protein E2]-N6-octanoyl-L-lysine => Enzyme N6-(dihydrolipoyl)lysine. [Lipoyl-carrier protein E2]-N6-octanoyl-L-lysine + [Fe-S] cluster scaffold protein carrying a [4Fe-4S]2+ cluster + 2 S-Adenosyl-L-methionine + 2 Reduced [2Fe-2S] ferredoxin + 8 H+ <=> Enzyme N6-(dihydrolipoyl)lysine + [Fe-S] cluster scaffold protein + 2 Hydrogen sulfide + 4 Fe2+ + 2 L-Methionine + 2 5'-Deoxyadenosine + 2 Oxidized [2Fe-2S] ferredoxin (R12423, EC 2.8.1.8). Catalysed by lipoyl synthase: lipA (L21SP5_02527).
(3) From the substrate of step 1: Octanoyl-[acp] => [Glycine cleavage system H]-N6-octanoyl-L-lysine. Octanoyl-[acp] + Glycine cleavage system H <=> [Glycine cleavage system H]-N6-octanoyl-L-lysine + Acyl-carrier protein (R12428, EC 2.3.1.181). Catalysed by lipoyl(octanoyl) transferase: lipB.
(4) [Glycine cleavage system H]-N6-octanoyl-L-lysine => Dihydrolipoylprotein. [Glycine cleavage system H]-N6-octanoyl-L-lysine + [Fe-S] cluster scaffold protein carrying a [4Fe-4S]2+ cluster + 2 S-Adenosyl-L-methionine + 2 Reduced [2Fe-2S] ferredoxin + 8 H+ <=> Dihydrolipoylprotein + [Fe-S] cluster scaffold protein + 2 Hydrogen sulfide + 4 Fe2+ + 2 L-Methionine + 2 5'-Deoxyadenosine + 2 Oxidized [2Fe-2S] ferredoxin (R12424, EC 2.8.1.8). Catalysed by lipoyl synthase: lipA.

[Reaction sequence 9 (genes listed for only part of it)]
(1) GTP => 2,5-Diamino-6-(5-phospho-D-ribosylamino)pyrimidin-4(3H)-one. GTP + 4 H2O <=> Formate + 2,5-Diamino-6-(5-phospho-D-ribosylamino)pyrimidin-4(3H)-one + 2 Orthophosphate (R00425, EC 3.5.4.25). Catalysed by 3,4-dihydroxy 2-butanone 4-phosphate synthase / GTP cyclohydrolase II: ribBA (L21SP5_03288).
(2) 2,5-Diamino-6-(5-phospho-D-ribosylamino)pyrimidin-4(3H)-one => 5-Amino-6-(5'-phosphoribosylamino)uracil. 2,5-Diamino-6-(5-phospho-D-ribosylamino)pyrimidin-4(3H)-one + H2O <=> 5-Amino-6-(5'-phosphoribosylamino)uracil + Ammonia (R03459, EC 3.5.4.26). Catalysed by diaminohydroxyphosphoribosylaminopyrimidine deaminase / 5-amino-6-(5-phosphoribosylamino)uracil reductase: ribD (L21SP5_02504).
(3) 5-Amino-6-(5'-phosphoribosylamino)uracil => 5-Amino-6-(5'-phospho-D-ribitylamino)uracil. 5-Amino-6-(5'-phospho-D-ribitylamino)uracil + NADP+ <=> 5-Amino-6-(5'-phosphoribosylamino)uracil + NADPH + H+ (R03458, EC 1.1.1.193). Catalysed by diaminohydroxyphosphoribosylaminopyrimidine deaminase / 5-amino-6-(5-phosphoribosylamino)uracil reductase: ribD.
(4) 5-Amino-6-(5'-phospho-D-ribitylamino)uracil => 5-Amino-6-(1-D-ribitylamino)uracil. Reaction R07280. No gene is listed for this step.
(5) New starting compound: D-Ribulose 5-phosphate => L-3,4-Dihydroxybutan-2-one 4-phosphate. D-Ribulose 5-phosphate <=> L-3,4-Dihydroxybutan-2-one 4-phosphate + Formate (R07281, EC 4.1.99.12). Catalysed by 3,4-dihydroxy 2-butanone 4-phosphate synthase / GTP cyclohydrolase II: ribBA.
(6) 5-Amino-6-(1-D-ribitylamino)uracil + L-3,4-Dihydroxybutan-2-one 4-phosphate => 6,7-Dimethyl-8-(D-ribityl)lumazine. 5-Amino-6-(1-D-ribitylamino)uracil + L-3,4-Dihydroxybutan-2-one 4-phosphate <=> 6,7-Dimethyl-8-(D-ribityl)lumazine + 2 H2O + Orthophosphate (R04457, EC 2.5.1.78). Catalysed by 6,7-dimethyl-8-ribityllumazine synthase: ribH (L21SP5_00446).
(7) 6,7-Dimethyl-8-(D-ribityl)lumazine => Riboflavin. 2 6,7-Dimethyl-8-(D-ribityl)lumazine <=> Riboflavin + 5-Amino-6-(1-D-ribitylamino)uracil (R00066, EC 2.5.1.9). Catalysed by riboflavin synthase: ribE (L21SP5_02237).
(8) Riboflavin => FMN. ATP + Riboflavin <=> ADP + FMN (R00549, EC 2.7.1.26). Catalysed by riboflavin kinase / FMN adenylyltransferase: ribF (L21SP5_01299).
(9) FMN => FAD. ATP + FMN <=> Diphosphate + FAD (R00161, EC 2.7.7.2). Catalysed by riboflavin kinase / FMN adenylyltransferase: ribF.

[Reaction sequence 10 (genes listed for only part of it)]
(1) Malonyl-[acyl-carrier protein] => Malonyl-[acp] methyl ester. Reaction R09543. No gene is listed for this step.
(2) Malonyl-[acp] methyl ester => 3-Ketoglutaryl-[acp] methyl ester. Malonyl-[acp] methyl ester + Malonyl-[acyl-carrier protein] <=> 3-Ketoglutaryl-[acp] methyl ester + CO2 + Acyl-carrier protein (R10115, EC 2.3.1.179). Catalysed by 3-oxoacyl-[acyl-carrier-protein] synthase II: fabF (L21SP5_02405).
(3) 3-Ketoglutaryl-[acp] methyl ester => 3-Hydroxyglutaryl-[acp] methyl ester. 3-Ketoglutaryl-[acp] methyl ester + NADPH + H+ <=> 3-Hydroxyglutaryl-[acp] methyl ester + NADP+ (R10116, EC 1.1.1.100). Catalysed by 3-oxoacyl-[acyl-carrier protein] reductase: fabG_1 (L21SP5_00003), ywfH (L21SP5_03133), fabG_3 (L21SP5_03419).
(4) 3-Hydroxyglutaryl-[acp] methyl ester => Enoylglutaryl-[acp] methyl ester. 3-Hydroxyglutaryl-[acp] methyl ester <=> Enoylglutaryl-[acp] methyl ester + H2O (R10117, EC 4.2.1.59). Catalysed by 3-hydroxyacyl-[acyl-carrier-protein] dehydratase: fabZ (L21SP5_02472).
(5) Enoylglutaryl-[acp] methyl ester => Glutaryl-[acp] methyl ester. Enoylglutaryl-[acp] methyl ester + NADPH + H+ <=> Glutaryl-[acp] methyl ester + NADP+ (R10118, EC 1.3.1.10). Catalysed by enoyl-[acyl-carrier protein] reductase I: fabI (L21SP5_03095).
(6) Glutaryl-[acp] methyl ester => 3-Ketopimeloyl-[acp] methyl ester. Glutaryl-[acp] methyl ester + Malonyl-[acyl-carrier protein] <=> 3-Ketopimeloyl-[acp] methyl ester + CO2 + Acyl-carrier protein (R10119, EC 2.3.1.179). Catalysed by 3-oxoacyl-[acyl-carrier-protein] synthase II: fabF.
(7) 3-Ketopimeloyl-[acp] methyl ester => 3-Hydroxypimeloyl-[acp] methyl ester. 3-Ketopimeloyl-[acp] methyl ester + NADPH + H+ <=> 3-Hydroxypimeloyl-[acp] methyl ester + NADP+ (R10120, EC 1.1.1.100). Catalysed by 3-oxoacyl-[acyl-carrier protein] reductase: fabG_1, ywfH, fabG_3.
(8) 3-Hydroxypimeloyl-[acp] methyl ester => Enoylpimeloyl-[acp] methyl ester. 3-Hydroxypimeloyl-[acp] methyl ester <=> Enoylpimeloyl-[acp] methyl ester + H2O (R10121, EC 4.2.1.59). Catalysed by 3-hydroxyacyl-[acyl-carrier-protein] dehydratase: fabZ.
(9) Enoylpimeloyl-[acp] methyl ester => Pimeloyl-[acyl-carrier protein] methyl ester. Enoylpimeloyl-[acp] methyl ester + NADPH + H+ <=> Pimeloyl-[acyl-carrier protein] methyl ester + NADP+ (R10122, EC 1.3.1.10). Catalysed by enoyl-[acyl-carrier protein] reductase I: fabI.
(10) Pimeloyl-[acyl-carrier protein] methyl ester => Pimeloyl-[acyl-carrier protein]. Reaction R09725. No gene is listed for this step.

[Reaction sequence 11 (genes listed for only part of it)]
(1) L-Glutamine => Carbamoyl phosphate. Reaction R00575. No gene is listed for this step.
(2) Carbamoyl phosphate => N-Carbamoyl-L-aspartate. Carbamoyl phosphate + L-Aspartate <=> Orthophosphate + N-Carbamoyl-L-aspartate (R01397, EC 2.1.3.2). Catalysed by aspartate carbamoyltransferase catalytic subunit: pyrB (L21SP5_03001); aspartate carbamoyltransferase regulatory subunit: pyrI (L21SP5_03000).
(3) N-Carbamoyl-L-aspartate => (S)-Dihydroorotate. (S)-Dihydroorotate + H2O <=> N-Carbamoyl-L-aspartate (R01993, EC 3.5.2.3). Catalysed by dihydroorotase: allB (L21SP5_02075).
(4) (S)-Dihydroorotate => Orotate. (S)-Dihydroorotate + Fumarate <=> Orotate + Succinate (R01867, EC 1.3.98.1). Catalysed by dihydroorotate dehydrogenase (fumarate): pyrD_2 (L21SP5_00505), preA (L21SP5_00918), pyrDA_1 (L21SP5_01040), pyrDA_2 (L21SP5_02712). Alternatively: (S)-Dihydroorotate + Quinone <=> Orotate + Hydroquinone (R01868, EC 1.3.5.2). Catalysed by dihydroorotate dehydrogenase: pyrD_1 (L21SP5_00014).
(5) Orotate + 5-Phospho-alpha-D-ribose 1-diphosphate => Orotidine 5'-phosphate. Orotidine 5'-phosphate + Diphosphate <=> Orotate + 5-Phospho-alpha-D-ribose 1-diphosphate (R01870, EC 2.4.2.10). Catalysed by orotate phosphoribosyltransferase: pyrE (L21SP5_02523).
(6) Orotidine 5'-phosphate => UMP. Orotidine 5'-phosphate <=> UMP + CO2 (R00965, EC 4.1.1.23). Catalysed by orotidine-5'-phosphate decarboxylase: L21SP5_02271.

[Reaction sequence 12 (genes listed for only part of it)]
(1) L-Glutamate => L-Glutamyl-tRNA(Glu). tRNA(Glu) + L-Glutamate + ATP <=> L-Glutamyl-tRNA(Glu) + Diphosphate + AMP (R05578, EC 6.1.1.17). Catalysed by glutamyl-tRNA synthetase: gltX1 (L21SP5_02443).
(2) L-Glutamyl-tRNA(Glu) => (S)-4-Amino-5-oxopentanoate. Reaction R04109. No gene is listed for this step.
(3) (S)-4-Amino-5-oxopentanoate => 5-Aminolevulinate. Reaction R02272. No gene is listed for this step.
(4) 5-Aminolevulinate => Porphobilinogen. Reaction R00036. No gene is listed for this step.
(5) Porphobilinogen => Hydroxymethylbilane. Reaction R00084. No gene is listed for this step.
(6) Hydroxymethylbilane => Uroporphyrinogen III. Hydroxymethylbilane <=> Uroporphyrinogen III + H2O (R03165, EC 4.2.1.75). Catalysed by uroporphyrinogen-III synthase: L21SP5_02340.
(7) Uroporphyrinogen III => Coproporphyrinogen III. Reaction R03197. No gene is listed for this step.
(8) Coproporphyrinogen III => Protoporphyrinogen IX. Coproporphyrinogen III + 2 S-Adenosyl-L-methionine <=> Protoporphyrinogen IX + 2 CO2 + 2 L-Methionine + 2 5'-Deoxyadenosine (R06895, EC 1.3.98.3). Catalysed by oxygen-independent coproporphyrinogen III oxidase: hemN_2 (L21SP5_03563).
(9) Protoporphyrinogen IX => Protoporphyrin. Protoporphyrinogen IX + 3 Oxygen <=> Protoporphyrin + 3 Hydrogen peroxide (R03222, EC 1.3.3.4). Catalysed by protoporphyrinogen/coproporphyrinogen III oxidase: hemY (L21SP5_03562). Alternatively: Protoporphyrinogen IX + 3 Quinone <=> Protoporphyrin + 3 Hydroquinone (R09489, EC 1.3.5.3). Catalysed by menaquinone-dependent protoporphyrinogen oxidase: L21SP5_02020.
(10) Protoporphyrin => Heme. Protoporphyrin + Fe2+ <=> Heme + 2 H+ (R00310, EC 4.98.1.1). Catalysed by protoporphyrin/coproporphyrin ferrochelatase: hemH (L21SP5_03561).

[Reaction sequence 13 (genes listed for only part of it)]
(1) L-Valine <=> 3-Methyl-2-oxobutanoic acid. L-Valine + 2-Oxoglutarate <=> 3-Methyl-2-oxobutanoic acid + L-Glutamate (R01214, EC 2.6.1.42). Catalysed by branched-chain amino acid aminotransferase: pabC (L21SP5_01026), ilvE (L21SP5_01907), dat (L21SP5_03944).
(2) 3-Methyl-2-oxobutanoic acid => 2-Dehydropantoate. 5,10-Methylenetetrahydrofolate + 3-Methyl-2-oxobutanoic acid + H2O <=> Tetrahydrofolate + 2-Dehydropantoate (R01226, EC 2.1.2.11). Catalysed by 3-methyl-2-oxobutanoate hydroxymethyltransferase: panB (L21SP5_00718).
(3) 2-Dehydropantoate => (R)-Pantoate. Reaction R02472. No gene is listed for this step.
(4) New starting compound: L-Aspartate => beta-Alanine. L-Aspartate <=> beta-Alanine + CO2 (R00489, EC 4.1.1.11). Catalysed by aspartate 1-decarboxylase: panD (L21SP5_02369).
(5) (R)-Pantoate + beta-Alanine => Pantothenate. ATP + (R)-Pantoate + beta-Alanine <=> AMP + Diphosphate + Pantothenate (R02473, EC 6.3.2.1). Catalysed by pantoate--beta-alanine ligase: panC (L21SP5_02370).

[Further reactions]
- Sulfur-carrier protein => Adenylyl-[sulfur-carrier protein]. Sulfur-carrier protein + ATP <=> Adenylyl-[sulfur-carrier protein] + Diphosphate (R07459, EC 2.7.7.73). Catalysed by sulfur carrier protein ThiS adenylyltransferase: moeB (L21SP5_00494).
- L-Tyrosine => Iminoglycine. L-Tyrosine + S-Adenosyl-L-methionine + Reduced acceptor <=> Iminoglycine + 4-Cresol + 5'-Deoxyadenosine + L-Methionine + Acceptor (R10246, EC 4.1.99.19). Catalysed by 2-iminoacetate synthase: thiH (L21SP5_00576).
- Thiamin monophosphate => Thiamin diphosphate. ATP + Thiamin monophosphate <=> ADP + Thiamin diphosphate (R00617, EC 2.7.4.16). Catalysed by thiamine-monophosphate kinase: thiL (L21SP5_02174).
- 1,4-Dihydroxy-2-naphthoate + all-trans-Polyprenyl diphosphate => Demethylmenaquinol. all-trans-Polyprenyl diphosphate + 1,4-Dihydroxy-2-naphthoate <=> Demethylmenaquinol + Diphosphate + CO2 (R10757, EC 2.5.1.74). Catalysed by 1,4-dihydroxy-2-naphthoate polyprenyltransferase: menA_1 (L21SP5_01360), menA_2 (L21SP5_01784).
- Demethylmenaquinol => Menaquinol. Demethylmenaquinol + S-Adenosyl-L-methionine <=> Menaquinol + S-Adenosyl-L-homocysteine (R09736, EC 2.1.1.163). Catalysed by demethylmenaquinone methyltransferase / 2-methoxy-6-polyprenyl-1,4-benzoquinol methylase: ubiE (L21SP5_03030).
- 4-Hydroxybenzoate + all-trans-Polyprenyl diphosphate => 4-Hydroxy-3-polyprenylbenzoate. all-trans-Polyprenyl diphosphate + 4-Hydroxybenzoate <=> 4-Hydroxy-3-polyprenylbenzoate + Diphosphate (R05000, EC 2.5.1.39). Catalysed by 4-hydroxybenzoate polyprenyltransferase: ubiA (L21SP5_01022).
- 4-Hydroxy-3-polyprenylbenzoate => 2-Polyprenylphenol. 2-Polyprenylphenol + CO2 <=> 4-Hydroxy-3-polyprenylbenzoate (R04985, EC 4.1.1.98). Catalysed by 4-hydroxy-3-polyprenylbenzoate decarboxylase: ubiD (L21SP5_03071); flavin prenyltransferase: L21SP5_02293.
- 2-Methoxy-6-all-trans-polyprenyl-1,4-benzoquinol => 5-Methoxy-2-methyl-3-(all-trans-polyprenyl)benzene-1,4-diol. S-Adenosyl-L-methionine + 2-Methoxy-6-all-trans-polyprenyl-1,4-benzoquinol <=> S-Adenosyl-L-homocysteine + 5-Methoxy-2-methyl-3-(all-trans-polyprenyl)benzene-1,4-diol (R09737, EC 2.1.1.201). Catalysed by demethylmenaquinone methyltransferase / 2-methoxy-6-polyprenyl-1,4-benzoquinol methylase: ubiE.
- Cob(II)yrinate a,c diamide => Adenosyl cobyrinate a,c diamide. 2 ATP + 2 Cob(II)yrinate a,c diamide + [Reduced NADPH---hemoprotein reductase] <=> 2 Triphosphate + 2 Adenosyl cobyrinate a,c diamide + [Oxidized NADPH---hemoprotein reductase] (R12184, EC 2.5.1.17). Catalysed by cob(I)alamin adenosyltransferase: yvqK (L21SP5_02846); cob(I)alamin adenosyltransferase: cobO (L21SP5_03538).
- Dimethylbenzimidazole => N1-(5-Phospho-alpha-D-ribosyl)-5,6-dimethylbenzimidazole. Nicotinate D-ribonucleotide + Dimethylbenzimidazole <=> Nicotinate + N1-(5-Phospho-alpha-D-ribosyl)-5,6-dimethylbenzimidazole + H+ (R04148, EC 2.4.2.21). Catalysed by nicotinate-nucleotide--dimethylbenzimidazole phosphoribosyltransferase: cobT (L21SP5_03745).
- N1-(5-Phospho-alpha-D-ribosyl)-5,6-dimethylbenzimidazole => alpha-Ribazole. N1-(5-Phospho-alpha-D-ribosyl)-5,6-dimethylbenzimidazole + H2O <=> alpha-Ribazole + Orthophosphate (R04594, EC 3.1.3.73). Catalysed by alpha-ribazole phosphatase: pspB (L21SP5_03747).
- Adenosine-GDP-cobinamide + alpha-Ribazole => Cobamide coenzyme. Cobamide coenzyme + GMP <=> Adenosine-GDP-cobinamide + alpha-Ribazole (R05223, EC 2.7.8.26). Catalysed by adenosylcobinamide-GDP ribazoletransferase: cobS (L21SP5_03746).
- Coproporphyrinogen III => Coproporphyrin III. Coproporphyrinogen III + 3 Oxygen <=> Coproporphyrin III + 3 Hydrogen peroxide (R04178, EC 1.3.3.15). Catalysed by protoporphyrinogen/coproporphyrinogen III oxidase: hemY.
- Coproporphyrin III => Fe-coproporphyrin III. Fe-coproporphyrin III + 2 H+ <=> Coproporphyrin III + Fe2+ (R11329, EC 4.99.1.9). Catalysed by protoporphyrin/coproporphyrin ferrochelatase: hemH.
- 3-Hydroxy-L-kynurenine => 3-Hydroxyanthranilate. 3-Hydroxy-L-kynurenine + H2O <=> 3-Hydroxyanthranilate + L-Alanine (R02668, EC 3.7.1.3). Catalysed by kynureninase: kynU (L21SP5_00947).
- D-Fructose 6-phosphate => D-Mannose 6-phosphate. D-Mannose 6-phosphate <=> D-Fructose 6-phosphate (R00772, EC 5.3.1.8). Catalysed by mannose-6-phosphate isomerase: yvyI (L21SP5_02937).
- UDP-glucose => UDP-glucuronate. UDP-glucose + H2O + 2 NAD+ <=> UDP-glucuronate + 2 NADH + 2 H+ (R00286, EC 1.1.1.22). Catalysed by UDPglucose 6-dehydrogenase: tuaD (L21SP5_02927).
- 2-Oxo-3-hydroxy-4-phosphobutanoate <=> O-Phospho-4-hydroxy-L-threonine. O-Phospho-4-hydroxy-L-threonine + 2-Oxoglutarate <=> 2-Oxo-3-hydroxy-4-phosphobutanoate + L-Glutamate (R05085, EC 2.6.1.52). Catalysed by phosphoserine aminotransferase: serC (L21SP5_00067).
- 3-Amino-2-oxopropyl phosphate => Pyridoxine phosphate. 3-Amino-2-oxopropyl phosphate + 1-Deoxy-D-xylulose 5-phosphate <=> Pyridoxine phosphate + Orthophosphate + 2 H2O (R05838, EC 2.6.99.2). Catalysed by pyridoxine 5-phosphate synthase: pdxJ (L21SP5_02933).
- Pyridoxine phosphate => Pyridoxal phosphate. Pyridoxine phosphate + Oxygen <=> Hydrogen peroxide + Pyridoxal phosphate (R00278, EC 1.4.3.5). Catalysed by pyridoxamine 5'-phosphate oxidase: pdxH (L21SP5_03826).
- Thiamin monophosphate => Thiamine. Thiamin monophosphate + H2O <=> Thiamine + Orthophosphate (R02135, EC 3.1.3.1). Catalysed by alkaline phosphatase: phoA.
- Dethiobiotin => Biotin. Dethiobiotin + Sulfur donor + 2 S-Adenosyl-L-methionine + 2 e- + 2 H+ <=> Biotin + 2 L-Methionine + 2 5'-Deoxyadenosine (R01078, EC 2.8.1.6). Catalysed by biotin synthase: bioB (L21SP5_01302).
- (2R)-O-Phospho-3-sulfolactate => (2R)-3-Sulfolactate. (2R)-O-Phospho-3-sulfolactate + H2O <=> (2R)-3-Sulfolactate + Orthophosphate (R05789, EC 3.1.3.71). Catalysed by 2-phosphosulfolactate phosphatase: comB (L21SP5_03537).
- 3-Aminopropanal => beta-Alanine. 3-Aminopropanal + NAD+ + H2O <=> beta-Alanine + NADH + H+ (R00904, EC 1.2.1.3). Catalysed by aldehyde dehydrogenase (NAD+): alkH (L21SP5_00048).
- Chorismate => 4-Amino-4-deoxychorismate. Chorismate + L-Glutamine <=> 4-Amino-4-deoxychorismate + L-Glutamate (R01716, EC 2.6.1.85). Catalysed by para-aminobenzoate synthetase component II: trpG (L21SP5_00381); para-aminobenzoate synthetase component I: pabB (L21SP5_00380).
- Phylloquinone => Phylloquinol. Phylloquinone + NADH + H+ <=> Phylloquinol + NAD+ (R03816, EC 1.6.5.2). Catalysed by NAD(P)H dehydrogenase (quinone): L21SP5_03234.
- Heme => Heme O. Heme + H2O + trans,trans-Farnesyl diphosphate <=> Heme O + Diphosphate (R07411, EC 2.5.1.141). Catalysed by heme o synthase: ctaB2 (L21SP5_03579).
- GTP => 7,8-Dihydroneopterin 3'-triphosphate. GTP + H2O <=> 7,8-Dihydroneopterin 3'-triphosphate + Formate (R00424, EC 3.5.4.16). Catalysed by GTP cyclohydrolase IA: folE.
- 7,8-Dihydroneopterin 3'-triphosphate => 6-Pyruvoyltetrahydropterin. 7,8-Dihydroneopterin 3'-triphosphate <=> 6-Pyruvoyltetrahydropterin + Triphosphate (R04286, EC 4.2.3.12). Catalysed by 6-pyruvoyltetrahydropterin/6-carboxytetrahydropterin synthase: queD_1 (L21SP5_01995), queD_2 (L21SP5_03129).
- Menaquinone => Menaquinol. Menaquinone + H+ + NADH <=> Menaquinol + NAD+ (R02964, EC 1.6.5.2). Catalysed by NAD(P)H dehydrogenase (quinone): L21SP5_03234.
- NAD+ => NADP+. ATP + NAD+ <=> ADP + NADP+ (R00104, EC 2.7.1.23). Catalysed by NAD+ kinase: ppnK (L21SP5_02946).
- 6-Hydroxymethyl-7,8-dihydropterin diphosphate => N-[(7,8-Dihydropterin-6-yl)methyl]-4-(beta-D-ribofuranosyl)aniline 5'-phosphate. 6-Hydroxymethyl-7,8-dihydropterin diphosphate + 4-(beta-D-Ribofuranosyl)aniline 5'-phosphate <=> N-[(7,8-Dihydropterin-6-yl)methyl]-4-(beta-D-ribofuranosyl)aniline 5'-phosphate + Diphosphate (R10339, EC 2.5.1.105). Catalysed by 7,8-dihydropterin-6-yl-methyl-4-(beta-D-ribofuranosyl)aminobenzene 5'-phosphate synthase: L21SP5_03586.
- Dihydrofolate <=> Folate. Dihydrofolate + NAD+ <=> Folate + NADH + H+ (R02235, EC 1.5.1.3). Catalysed by dihydrofolate reductase: dfrA_1, dfrA_2.
- Folate => Tetrahydrofolate. Tetrahydrofolate + 2 NAD+ <=> Folate + 2 NADH + 2 H+ (R00937, EC 1.5.1.3). Catalysed by dihydrofolate reductase: dfrA_1, dfrA_2.
- Tetrahydrofolate <=> THF-L-glutamate. ATP + Tetrahydrofolate + L-Glutamate <=> ADP + Orthophosphate + THF-L-glutamate (R00942, EC 6.3.2.17). Catalysed by dihydrofolate synthase / folylpolyglutamate synthase: fgs.
- Folate => Tetrahydrofolate. Tetrahydrofolate + 2 NADP+ <=> Folate + 2 NADPH + 2 H+ (R00940, EC 1.5.1.3). Catalysed by dihydrofolate reductase: dfrA_1, dfrA_2.
- Dihydrofolate <=> Folate. Dihydrofolate + NADP+ <=> Folate + NADPH + H+ (R02236, EC 1.5.1.3). Catalysed by dihydrofolate reductase: dfrA_1, dfrA_2.
- UDP-glucuronate <=> UDP-D-galacturonate (R01385, EC 5.1.3.6). Catalysed by UDP-glucuronate 4-epimerase: galE_1 (L21SP5_00608).
- Enzyme N6-(dihydrolipoyl)lysine <=> Enzyme N6-(lipoyl)lysine. Enzyme N6-(dihydrolipoyl)lysine + NAD+ <=> Enzyme N6-(lipoyl)lysine + NADH + H+ (R07618, EC 1.8.1.4). Catalysed by dihydrolipoyl dehydrogenase: lpdC (L21SP5_00805).
- Pyridoxal <=> Pyridoxal phosphate. ATP + Pyridoxal <=> ADP + Pyridoxal phosphate (R00174, EC 2.7.1.35). Catalysed by pyridoxine kinase: pdxY (L21SP5_00435).
- L-Methionine => S-Adenosyl-L-methionine. Orthophosphate + Diphosphate + S-Adenosyl-L-methionine <=> ATP + L-Methionine + H2O (R00177, EC 2.5.1.6). Catalysed by S-adenosylmethionine synthetase: metK (L21SP5_03807).
- Nicotinamide => Nicotinate. Nicotinamide + H2O <=> Nicotinate + Ammonia (R01268, EC 3.5.1.19). Catalysed by nicotinamidase/pyrazinamidase: L21SP5_02203.
- Nicotinate => Nicotinate D-ribonucleotide. Nicotinate D-ribonucleotide + Diphosphate + ADP + Orthophosphate <=> Nicotinate + 5-Phospho-alpha-D-ribose 1-diphosphate + ATP + H2O + H+ (R01724, EC 6.3.4.21). Catalysed by nicotinate phosphoribosyltransferase: pncB2 (L21SP5_02202).
- Cob(I)alamin => Cobamide coenzyme. ATP + Cob(I)alamin <=> Triphosphate + Cobamide coenzyme (R01492, EC 2.5.1.17). Catalysed by cob(I)alamin adenosyltransferase: yvqK; cob(I)alamin adenosyltransferase: cobO.
- Pyridoxine <=> Pyridoxine phosphate. ATP + Pyridoxine <=> ADP + Pyridoxine phosphate (R01909, EC 2.7.1.35). Catalysed by pyridoxine kinase: pdxY.
- Octanoic acid => [Lipoyl-carrier protein E2]-N6-octanoyl-L-lysine. ATP + Octanoic acid + Lipoyl-carrier protein E2 <=> [Lipoyl-carrier protein E2]-N6-octanoyl-L-lysine + AMP + Diphosphate (R12429, EC 6.3.1.20). Catalysed by lipoate---protein ligase: lplJ (L21SP5_02273).
- 7,8-Dihydrobiopterin => Tetrahydrobiopterin. Tetrahydrobiopterin + NADP+ <=> 7,8-Dihydrobiopterin + NADPH + H+ (R11765, EC 1.5.1.3). Catalysed by dihydrofolate reductase: dfrA_1, dfrA_2.
- THF-polyglutamate <=> THF-polyglutamate. ATP + THF-polyglutamate(n) + L-Glutamate <=> ADP + Orthophosphate + THF-polyglutamate(n+1) (R04241, EC 6.3.2.17). Catalysed by dihydrofolate synthase / folylpolyglutamate synthase: fgs.

The pathway described above: Biosynthesis of cofactors - Salinivirga cyanobacteriivorans
KEGG pathway blq01240
Class: Pathway map

[Modules complete in this genome]
- Tetrahydrofolate biosynthesis, GTP => THF (M00126)
- Adenine ribonucleotide biosynthesis, IMP => ADP,ATP (M00049)
- Pyrimidine ribonucleotide biosynthesis, UMP => UDP/UTP,CDP/CTP (M00052)
- C1-unit interconversion, prokaryotes (M00140)
- NAD biosynthesis, aspartate => quinolinate => NAD (M00115)
- Coenzyme A biosynthesis, pantothenate => CoA (M00120)
- Lipoic acid biosynthesis, plants and bacteria, octanoyl-ACP => dihydrolipoyl-E2/H (M00881)
- Menaquinone biosynthesis, futalosine pathway (M00930)
